Methylglyoxal Metabolism in Blautia obeum 2789STDY5608838
Subsystem of EMBL GEMs Blautia obeum 2789STDY5608838, a genome-scale metabolic model of Blautia obeum 2789STDY5608838. It holds 5 reactions and 9 genes.
The model file names no subsystems; reactions are grouped by the subsystem or pathway that their identifiers have in BiGG, VMH, KEGG or MetaCyc, so a group may be only a fragment of its pathway.

reaction | equation | compartment | EC | gene rule | PMID
LCARR: Lacaldehyde reductase (R-propane-1,2-diol forming) | H+ + D-Lactaldehyde + Nicotinamide adenine dinucleotide - reduced <-> (R)-Propane-1,2-diol + Nicotinamide adenine dinucleotide | cytosol | 1.1.1.77 | WP_055053318.1 | -
MGSA: Methylglyoxal synthase | Dihydroxyacetone phosphate -> Methylglyoxal + Phosphate | cytosol | 4.2.3.3 | WP_008702973.1 or WP_008707346.1 (can also be spontaneous) | -
ALR2: Aldose reductase (methylglyoxal) | H+ + Methylglyoxal + Nicotinamide adenine dinucleotide phosphate - reduced -> Acetol + Nicotinamide adenine dinucleotide phosphate | cytosol | 1.1.1.- | WP_055052667.1 | -
LGTHL: Lactoylglutathione lyase | Reduced glutathione + Methylglyoxal -> (R)-S-Lactoylglutathione | cytosol | 4.4.1.5 | WP_020993711.1 or WP_055052863.1 | -
GLYOX: Hydroxyacylglutathione hydrolase | H2O + (R)-S-Lactoylglutathione -> Reduced glutathione + H+ + D-Lactate | cytosol | 3.1.2.6 | WP_015540951.1 or WP_022380375.1 or WP_055054107.1 | -